Cardiolipin Biosynthesis CL(20:5(5Z,8Z,11Z,14Z,17Z)/18:2(9Z,12Z)/16:1(9Z)/16:0) (SMP0243067)

Organism: Homo sapiens
Category: Metabolite Pathway / Metabolic

Summary:
Cardiolipin (CL) is an important component of the inner mitochondrial membrane where it constitutes about 20% of the total lipid composition. It is essential for the optimal function of numerous enzymes that are involved in mitochondrial energy metabolism (Wikipedia). Cardiolipin biosynthesis occurs mainly in the mitochondria, but there also exists an alternative synthesis route for CDP-diacylglycerol that takes place in the endoplasmic reticulum. This second route may supplement this pathway. All membrane-localized enzymes are coloured dark green in the image. First, dihydroxyacetone phosphate (or glycerone phosphate) from glycolysis is used by the cytosolic enzyme glycerol-3-phosphate dehydrogenase [NAD(+)] to synthesize sn-glycerol 3-phosphate. Second, the mitochondrial outer membrane enzyme glycerol-3-phosphate acyltransferase esterifies an acyl-group to the sn-1 position of sn-glycerol 3-phosphate to form 1-acyl-sn-glycerol 3-phosphate (lysophosphatidic acid or LPA). Third, the enzyme 1-acyl-sn-glycerol-3-phosphate acyltransferase converts LPA into phosphatidic acid (PA or 1,2-diacyl-sn-glycerol 3-phosphate) by esterifying an acyl-group to the sn-2 position of the glycerol backbone. PA is then transferred to the inner mitochondrial membrane to continue cardiolipin synthesis. Fourth, magnesium-dependent phosphatidate cytidylyltransferase catalyzes the conversion of PA into CDP-diacylglycerol. Fifth, CDP-diacylglycerol--glycerol-3-phosphate 3-phosphatidyltransferase synthesizes phosphatidylglycerophosphate (PGP). Sixth, phosphatidylglycerophosphatase and protein-tyrosine phosphatase dephosphorylates PGP to form phosphatidylglycerol (PG). Last, cardiolipin synthase catalyzes the synthesis of cardiolipin by transferring a phosphatidyl group from a second CDP-diacylglycerol to PG. It requires a divalent metal cation cofactor.

Reactions among these elements:
1. Dihydroxyacetone phosphate + NADH => Glycerol 3-phosphate + NAD; enzyme: Glycerol-3-phosphate dehydrogenase [NAD(+)], cytoplasmic (GPD1)
2. Eicosapentaenoyl-CoA + Glycerol 3-phosphate => Coenzyme A + LysoPA(20:5(5Z,8Z,11Z,14Z,17Z)/0:0); enzyme: Glycerol-3-phosphate acyltransferase (GPAM)

Proteins:
Glycerol-3-phosphate dehydrogenase [NAD(+)], cytoplasmic (GPD1, P21695); 1-Acyl-sn-glycerol-3-phosphate acyltransferase epsilon (AGPAT5, Q9NUQ2); Phosphatidate cytidylyltransferase 2 (CDS2, O95674); CDP-diacylglycerol--glycerol-3-phosphate 3-phosphatidyltransferase, mitochondrial (PGS1, Q32NB8); Phosphatidylglycerophosphatase and protein-tyrosine phosphatase 1 (PTPMT1, Q8WUK0); Cardiolipin synthase (CRLS1, Q9UJA2); Glycerol-3-phosphate acyltransferase

Genes in the diagram:
GPAM

Metabolites:
CDP-DG(16:1(9Z)/16:0); Coenzyme A; Cytidine monophosphate; Cytidine triphosphate; Dihydroxyacetone phosphate; Eicosapentaenoyl-CoA; Glycerol 3-phosphate; Hydrogen Ion; Linoleoyl-CoA; LysoPA(20:5(5Z,8Z,11Z,14Z,17Z)/0:0); NAD; NADH; PA(20:5(5Z,8Z,11Z,14Z,17Z)/18:2(9Z,12Z)); PG(16:0/16:0); Phosphate; Pyrophosphate; Water

References:
PMID 16678169, PMID 21173190, PMID 22409430, PMID 18238778, PMID 16460752, PMID 24549054, PMID 7772607, PMID 14702039, PMID 17974005